Phenylpropanoid biosynthesis in Brevundimonas vesicularis
Subsystem of 41276.4 (emmamglass/ProbioticsAndWomensHealth), a genome-scale metabolic model of Brevundimonas vesicularis. It holds 3 reactions and 8 genes.
The model file names no subsystems; reactions are grouped by the subsystem or pathway that their identifiers have in BiGG, VMH, KEGG or MetaCyc, so a group may be only a fragment of its pathway.
The model names genes by KEGG entries, such as noa:BKM31_32915. These are probably homologs, not this organism's own genes.

- beta-D-Glucosyl-2-coumarinate + H2O <=> 2-Coumarinate + beta-D-Glucose in the cytosol. Beta-D-Glucosyl-2-Coumarinate Glucohydrolase (EC 3.2.1.21), encoded by noa:BKM31_32915 or xhy:FZ025_16700 or bvc:CEP68_11390 or bvc:CEP68_00860 or mfol:DXT68_14260 or bis:DXK01_002960 or now:GBF35_11770.
- 4-Coumarate + H+ => 4-Vinylphenol + CO2 in the cytosol. phenylacrylic acid decarboxylase (EC 4.1.1.-), encoded by bvc:CEP68_13730.
- Caffeate + H+ => 3,4-Dihydroxystyrene + CO2 in the cytosol. rxn02415 (EC 4.1.1.-), encoded by bvc:CEP68_13730.

Genes: noa:BKM31_32915, xhy:FZ025_16700, bvc:CEP68_11390, bvc:CEP68_00860, mfol:DXT68_14260, bis:DXK01_002960, now:GBF35_11770, bvc:CEP68_13730